Glutathione metabolism in Secundilactobacillus paracollinoides DSM 15502 = JCM 11969
Subsystem of Lactobacillus paracollinoides DSM 15502 = JCM 11969 (Tjmoutinho/Lactobacillus), a genome-scale metabolic model of Secundilactobacillus paracollinoides DSM 15502 = JCM 11969. It holds 5 reactions and 7 genes.
The model file names no subsystems; reactions are grouped by the subsystem or pathway that their identifiers have in BiGG, VMH, KEGG or MetaCyc, so a group may be only a fragment of its pathway.

1. L-cysteinylglycine dipeptidase, EC 3.4.11.1, 3.4.11.2, 3.4.11.23
   H2O + Cys-Gly <-> Glycine + L-Cysteine  (cytosol)
   Genes: (1423785_._3_._peg_._2507 or 1423785_._3_._peg_._3329) or 1423785_._3_._peg_._178

2. gamma-L-Glutamyl-L-cysteine:glycine ligase (ADP-forming), EC 6.3.2.3
   ATP + Glycine + gamma-Glutamylcysteine -> ADP + Phosphate + GSH + H+  (cytosol)
   Genes: 1423785_._3_._peg_._3902

3. Glutathione:hydrogen-peroxide oxidoreductase, EC 1.11.1.9
   H2O2 + 2 GSH -> 2 H2O + Oxidized glutathione  (cytosol)
   Genes: 1423785_._3_._peg_._2715 or 1423785_._3_._peg_._2715

4. Thiosulfate:thiol sulfurtransferase, EC 2.8.1.3
   2 GSH + H2S2O3 <-> H+ + Sulfite + Oxidized glutathione + H2S  (cytosol)
   Genes: 1423785_._3_._peg_._3076

5. L-Glutamate:L-cysteine gamma-ligase (ADP-forming), EC 6.3.2.2
   ATP + L-Glutamate + L-Cysteine -> ADP + Phosphate + H+ + gamma-Glutamylcysteine  (cytosol)
   Genes: 1423785_._3_._peg_._3387 or 1423785_._3_._peg_._3902

Genes: 1423785_._3_._peg_._3902, 1423785_._3_._peg_._3387, 1423785_._3_._peg_._2507, 1423785_._3_._peg_._3329, 1423785_._3_._peg_._178, 1423785_._3_._peg_._2715, 1423785_._3_._peg_._3076